Protein processing in endoplasmic reticulum - Paraburkholderia sp. 22B1P
KEGG pathway pazz04141
Organism: Paraburkholderia sp. 22B1P (Prokaryotes > Bacteria > Betaproteobacteria > Paraburkholderia)
Derived from the reference map by orthology, which does not show that the pathway is active here.
Only part of this genome's gene assignments is listed here.
Class: Genetic Information Processing > Folding, sorting and degradation

The endoplasmic reticulum (ER) is a subcellular organelle where proteins are folded with the help of lumenal chaperones. Newly synthesized peptides enter the ER via the sec61 pore and are glycosylated. Correctly folded proteins are packaged into transport vesicles that shuttle them to the Golgi complex. Misfolded proteins are retained within the ER lumen in complex with molecular chaperones. Proteins that are terminally misfolded bind to BiP and are directed toward degradation through the proteasome in a process called ER-associated degradation (ERAD). Accumulation of misfolded proteins in the ER causes ER stress and activates a signaling pathway called the unfolded protein response (UPR). In certain severe situations, however, the protective mechanisms activated by the UPR are not sufficient to restore normal ER function and cells die by apoptosis.

Genes
htpG (PBP221_23360): molecular chaperone HtpG [K04079]
